Pathway: Biosynthesis of secondary metabolites - Algoriphagus halophytocola (part 2 of 2)
KEGG pathway ahao01110
Organism: Algoriphagus halophytocola (Prokaryotes > Bacteria > Bacteroidota > Algoriphagus)
Projected from a reference pathway through KEGG orthologs, so not all of it need apply to this organism.
Only part of this genome's gene assignments is listed here.

Further reactions:
* L-Glutamine <=> Carbamoyl phosphate. 2 ATP + L-Glutamine + HCO3- + H2O <=> 2 ADP + Orthophosphate + L-Glutamate + Carbamoyl phosphate (R00575, EC 6.3.5.5). Catalysed by carbamoyl-phosphate synthase large subunit: carB (OM944_11070); carbamoyl-phosphate synthase small subunit: carA (OM944_15940).
* N-(L-Arginino)succinate <=> L-Arginine. N-(L-Arginino)succinate <=> Fumarate + L-Arginine (R01086, EC 4.3.2.1). Catalysed by argininosuccinate lyase: argH (OM944_01575).
* 1-(2-Carboxyphenylamino)-1-deoxy-D-ribulose 5-phosphate <=> Indoleglycerol phosphate. 1-(2-Carboxyphenylamino)-1-deoxy-D-ribulose 5-phosphate <=> Indoleglycerol phosphate + CO2 + H2O (R03508, EC 4.1.1.48). Catalysed by indole-3-glycerol phosphate synthase: trpC (OM944_17615).
* Indoleglycerol phosphate <=> L-Tryptophan. L-Serine + Indoleglycerol phosphate <=> L-Tryptophan + D-Glyceraldehyde 3-phosphate + H2O (R02722, EC 4.2.1.20). Catalysed by tryptophan synthase alpha chain: trpA.
* O-Acetyl-L-serine + Hydrogen sulfide <=> L-Cysteine. O-Acetyl-L-serine + Hydrogen sulfide <=> L-Cysteine + Acetate (R00897, EC 2.5.1.47). Catalysed by cysteine synthase: OM944_10665.
* L-Histidine => Hercynine. L-Histidine + 3 S-Adenosyl-L-methionine + H+ <=> Hercynine + 3 S-Adenosyl-L-homocysteine (R01169, EC 2.1.1.44). Catalysed by L-histidine Nalpha-methyltransferase: egtD (OM944_02720).
* Acyl-carrier protein + Malonyl-CoA <=> Malonyl-[acyl-carrier protein]. Malonyl-CoA + Acyl-carrier protein <=> CoA + Malonyl-[acyl-carrier protein] (R01626, EC 2.3.1.39). Catalysed by [acyl-carrier-protein] S-malonyltransferase: fabD (OM944_08950).
* Acetyl-CoA <=> Malonyl-CoA. ATP + Acetyl-CoA + HCO3- <=> ADP + Orthophosphate + Malonyl-CoA (R00742, EC 6.4.1.2). Catalysed by acetyl-CoA carboxylase, biotin carboxylase subunit: accC (OM944_02335); acetyl-CoA carboxylase carboxyl transferase subunit alpha: OM944_02000; acetyl-CoA carboxylase carboxyl transferase subunit beta: accD (OM944_14570); acetyl-CoA carboxylase biotin carboxyl carrier protein: accB (OM944_02340).
* Acetaldehyde <=> Acetate. Acetaldehyde + NAD+ + H2O <=> Acetate + NADH + H+ (R00710, EC 1.2.1.3). Catalysed by aldehyde dehydrogenase (NAD+): OM944_13985.
* Acetate <=> Acetyl-CoA. ATP + Acetate + CoA <=> AMP + Diphosphate + Acetyl-CoA (R00235, EC 6.2.1.1). Catalysed by acetyl-CoA synthetase: acs (OM944_11375).
* Malonyl-CoA <=> Dodecanoyl-[acyl-carrier protein]. Malonyl-CoA + Acetyl-CoA <=> Dodecanoyl-[acyl-carrier protein] (R11671). Catalysed by 3-oxoacyl-[acyl-carrier protein] reductase: fabG (OM944_16585); [acyl-carrier-protein] S-malonyltransferase: fabD.
* Oxaloacetate <=> Phosphoenolpyruvate. ATP + Oxaloacetate <=> ADP + Phosphoenolpyruvate + CO2 (R00341, EC 4.1.1.49). Catalysed by phosphoenolpyruvate carboxykinase (ATP): pckA (OM944_02600).
* Pyruvate <=> Acetyl-CoA. Pyruvate + CoA + NAD+ <=> Acetyl-CoA + CO2 + NADH + H+ (R00209, EC 1.2.1.104). Catalysed by pyruvate dehydrogenase E1 component subunit alpha: pdhA (OM944_15070); dihydrolipoyl dehydrogenase: lpdA.
* Sinapyl alcohol <=> Syringyl lignin (R03919, EC 1.11.1.21). Catalysed by catalase-peroxidase: katG (OM944_18325).
* Coniferyl alcohol <=> Guaiacyl lignin (R02596, EC 1.11.1.21). Catalysed by catalase-peroxidase: katG.
* 4-Coumaryl alcohol <=> p-Hydroxyphenyl lignin (R04007, EC 1.11.1.21). Catalysed by catalase-peroxidase: katG.
* Dimethylallyl diphosphate <=> tRNA containing 6-isopentenyladenosine. Dimethylallyl diphosphate + tRNA adenine <=> Diphosphate + tRNA containing 6-isopentenyladenosine (R01122, EC 2.5.1.75). Catalysed by tRNA dimethylallyltransferase: miaA (OM944_05790).
* 2-Oxoglutarate <=> Succinyl-CoA. 2-Oxoglutarate + CoA + NAD+ <=> Succinyl-CoA + CO2 + NADH + H+ (R08549, EC 1.2.1.105). Catalysed by dihydrolipoyl dehydrogenase: lpdA; 2-oxoglutarate dehydrogenase E2 component (dihydrolipoamide succinyltransferase): odhB (OM944_10095).
* L-Glutamate <=> 2-Oxoglutarate. 2 L-Glutamate + NADP+ <=> L-Glutamine + 2-Oxoglutarate + NADPH + H+ (R00114, EC 1.4.1.13). Catalysed by glutamate synthase (NADPH) large chain: gltB (OM944_12340).
* L-Glutamate <=> L-Glutamyl 5-phosphate. ATP + L-Glutamate <=> ADP + L-Glutamyl 5-phosphate (R00239, EC 2.7.2.11). Catalysed by glutamate 5-kinase: proB (OM944_18750).
* N-Acetyl-L-glutamate <=> N-Acetyl-L-glutamate 5-phosphate. ATP + N-Acetyl-L-glutamate <=> ADP + N-Acetyl-L-glutamate 5-phosphate (R02649, EC 2.7.2.8). Catalysed by acetylglutamate kinase: argB (OM944_01585), argB (OM944_15225).
* Uroporphyrinogen I <=> Coproporphyrinogen I. Uroporphyrinogen I <=> Coproporphyrinogen I + 4 CO2 (R04972, EC 4.1.1.37). Catalysed by uroporphyrinogen decarboxylase: hemE.
* Heme <=> Heme O. Heme + H2O + trans,trans-Farnesyl diphosphate <=> Heme O + Diphosphate (R07411, EC 2.5.1.141). Catalysed by heme o synthase: cyoE (OM944_17045).
* L-Serine <=> Pyruvate. L-Serine <=> Pyruvate + Ammonia (R00220, EC 4.3.1.17). Catalysed by L-serine dehydratase: sdaAB (OM944_04885), sdaAA (OM944_09710).
* L-Serine <=> L-Cysteine. L-Serine + Hydrogen sulfide <=> L-Cysteine + H2O (R00891, EC 4.2.1.22). Catalysed by cystathionine beta-synthase: OM944_16965.
* L-Serine <=> L-Cystathionine. L-Serine + L-Homocysteine <=> L-Cystathionine + H2O (R01290, EC 4.2.1.22). Catalysed by cystathionine beta-synthase: OM944_16965.
* 2-(2'-Methylthio)ethylmalic acid <=> 3-(2'-Methylthio)ethylmalic acid (R08620, EC 4.2.1.170). Catalysed by 3-isopropylmalate/(R)-2-methylmalate dehydratase large subunit: leuC.
* 2-Oxo-5-methylthiopentanoic acid <=> Homomethionine. 2-Oxo-5-methylthiopentanoic acid + L-Amino acid <=> Homomethionine + 2-Oxo acid (R08622, EC 2.6.1.-). Catalysed by branched-chain amino acid aminotransferase: OM944_07720.
* L-Homocysteine <=> L-Methionine. 5-Methyltetrahydropteroyltri-L-glutamate + L-Homocysteine <=> Tetrahydropteroyltri-L-glutamate + L-Methionine (R04405, EC 2.1.1.14). Catalysed by 5-methyltetrahydropteroyltriglutamate--homocysteine methyltransferase: metE (OM944_00360).
* 2-Phospho-D-glycerate <=> Phosphoenolpyruvate. 2-Phospho-D-glycerate <=> Phosphoenolpyruvate + H2O (R00658, EC 4.2.1.11). Catalysed by enolase 1/2/3: eno (OM944_15945).
* 2-Phospho-D-glycerate <=> 3-Phospho-D-glycerate (R01518, EC 5.4.2.12). Catalysed by 2,3-bisphosphoglycerate-independent phosphoglycerate mutase: gpmI (OM944_13125).
* Ammonia <=> L-Glutamine. L-Glutamine + H2O <=> L-Glutamate + Ammonia (R00256, EC 6.3.5.5). Catalysed by carbamoyl-phosphate synthase large subunit: carB; carbamoyl-phosphate synthase small subunit: carA.
* L-Proline <=> (S)-1-Pyrroline-5-carboxylate. L-Proline + NAD+ <=> (S)-1-Pyrroline-5-carboxylate + NADH + H+ (R01248, EC 1.5.1.2). Catalysed by pyrroline-5-carboxylate reductase: proC (OM944_04915).
* L-Proline <=> (S)-1-Pyrroline-5-carboxylate. L-Proline + NADP+ <=> (S)-1-Pyrroline-5-carboxylate + NADPH + H+ (R01251, EC 1.5.1.2). Catalysed by pyrroline-5-carboxylate reductase: proC.
* ATP + Glycerol <=> ADP + sn-Glycerol 3-phosphate (R00847, EC 2.7.1.30). Catalysed by glycerol kinase: glpK (OM944_10605).
* Links 1-Acylglycerol and Glycerol. 1-Acylglycerol + H2O <=> Glycerol + Fatty acid (R01351, EC 3.1.1.23). Catalysed by acylglycerol lipase: OM944_06340.
* Links D-Glyceraldehyde and D-Glycerate. D-Glyceraldehyde + NAD+ + H2O <=> D-Glycerate + NADH + H+ (R01752, EC 1.2.1.3). Catalysed by aldehyde dehydrogenase (NAD+): OM944_13985.
* CDP-diacylglycerol <=> Phosphatidylserine. CDP-diacylglycerol + L-Serine <=> CMP + Phosphatidylserine (R01800, EC 2.7.8.8). Catalysed by CDP-diacylglycerol---serine O-phosphatidyltransferase: pssA (OM944_07230).
* Phosphatidylcholine <=> 1,2-Diacyl-sn-glycerol. Phosphatidylcholine + H2O <=> 1,2-Diacyl-sn-glycerol + Choline phosphate (R01312, EC 3.1.4.3). Catalysed by phospholipase C: OM944_06525.
* Phosphatidylethanolamine <=> 1,2-Diacyl-sn-glycerol. Phosphatidylethanolamine + H2O <=> 1,2-Diacyl-sn-glycerol + Ethanolamine phosphate (R02052, EC 3.1.4.3). Catalysed by phospholipase C: OM944_06525.
* L-Ornithine <=> L-Glutamate 5-semialdehyde. L-Ornithine + 2-Oxoglutarate <=> L-Glutamate 5-semialdehyde + L-Glutamate (R00667, EC 2.6.1.13). Catalysed by ornithine--oxo-acid transaminase: rocD (OM944_09295).
* N-Acetyl-L-glutamate 5-semialdehyde <=> N-Acetyl-L-glutamate 5-phosphate. N-Acetyl-L-glutamate 5-semialdehyde + Orthophosphate + NADP+ <=> N-Acetyl-L-glutamate 5-phosphate + NADPH + H+ (R03443, EC 1.2.1.38). Catalysed by N-acetyl-gamma-glutamyl-phosphate reductase: argC (OM944_01600), argC (OM944_15235).
* D-Ribulose 5-phosphate <=> D-Xylulose 5-phosphate (R01529, EC 5.1.3.1). Catalysed by ribulose-phosphate 3-epimerase: rpe (OM944_04720).
* 2-Polyprenyl-6-methoxy-1,4-benzoquinone <=> 2-Polyprenyl-3-methyl-6-methoxy-1,4-benzoquinone. 2-Polyprenyl-6-methoxy-1,4-benzoquinone + S-Adenosyl-L-methionine <=> 2-Polyprenyl-3-methyl-6-methoxy-1,4-benzoquinone + S-Adenosyl-L-homocysteine (R08774). Catalysed by demethylmenaquinone methyltransferase / 2-methoxy-6-polyprenyl-1,4-benzoquinol methylase: ubiE.
* D-Fructose 6-phosphate <=> D-Fructose 1,6-bisphosphate. ATP + D-Fructose 6-phosphate <=> ADP + D-Fructose 1,6-bisphosphate (R00756, EC 2.7.1.11). Catalysed by 6-phosphofructokinase 1: pfkA (OM944_01850), pfkA (OM944_05780).
* D-Fructose 1,6-bisphosphate <=> Glycerone phosphate + D-Glyceraldehyde 3-phosphate (R01068, EC 4.1.2.13). Catalysed by fructose-bisphosphate aldolase, class II: fbaA (OM944_01845).
* D-Glyceraldehyde 3-phosphate <=> Glycerone phosphate (R01015, EC 5.3.1.1). Catalysed by triosephosphate isomerase (TIM): tpiA (OM944_11240).
* D-Glyceraldehyde 3-phosphate <=> 3-Phospho-D-glyceroyl phosphate. D-Glyceraldehyde 3-phosphate + Orthophosphate + NAD+ <=> 3-Phospho-D-glyceroyl phosphate + NADH + H+ (R01061, EC 1.2.1.12). Catalysed by glyceraldehyde 3-phosphate dehydrogenase (phosphorylating): gap (OM944_01470), gap (OM944_16430).
* D-Ribose 5-phosphate <=> D-Ribulose 5-phosphate (R01056, EC 5.3.1.6). Catalysed by ribose 5-phosphate isomerase B: rpiB (OM944_13605).
* D-Glyceraldehyde 3-phosphate + Sedoheptulose 7-phosphate <=> D-Erythrose 4-phosphate + D-Fructose 6-phosphate. Sedoheptulose 7-phosphate + D-Glyceraldehyde 3-phosphate <=> D-Erythrose 4-phosphate + D-Fructose 6-phosphate (R08575, EC 2.2.1.2). Catalysed by transaldolase: fsa (OM944_17570).
* D-Fructose 6-phosphate <=> D-Fructose 1,6-bisphosphate. D-Fructose 1,6-bisphosphate + H2O <=> D-Fructose 6-phosphate + Orthophosphate (R00762, EC 3.1.3.11). Catalysed by fructose-1,6-bisphosphatase I: fbp (OM944_09820).
* 2-Oxoadipate <=> Glutaryl-CoA. 2-Oxoadipate + CoA + NAD+ <=> Glutaryl-CoA + CO2 + NADH + H+ (R01933, EC 1.2.1.-). Catalysed by dihydrolipoyl dehydrogenase: lpdA; 2-oxoglutarate dehydrogenase E2 component (dihydrolipoamide succinyltransferase): odhB.
* Indole <=> L-Tryptophan. L-Serine + Indole <=> L-Tryptophan + H2O (R00674, EC 4.2.1.20). Catalysed by tryptophan synthase alpha chain: trpA.
* L-Arginine <=> Urea + L-Ornithine. L-Arginine + H2O <=> L-Ornithine + Urea (R00551, EC 3.5.3.1). Catalysed by arginase: rocF (OM944_03885).
* Propanoyl-CoA <=> (S)-Methylmalonyl-CoA. ATP + Propanoyl-CoA + HCO3- <=> ADP + Orthophosphate + (S)-Methylmalonyl-CoA (R01859, EC 6.4.1.3). Catalysed by propionyl-CoA carboxylase beta subunit: OM944_09420.
* (S)-Malate <=> Fumarate. (S)-Malate <=> Fumarate + H2O (R01082, EC 4.2.1.2). Catalysed by fumarate hydratase, class II: fumC (OM944_15115).
* alpha-D-Glucose 6-phosphate <=> beta-D-Glucose 6-phosphate (R02739, EC 5.3.1.9). Catalysed by glucose-6-phosphate isomerase: pgi (OM944_17770).
* beta-D-Glucose 6-phosphate <=> D-Glucono-1,5-lactone 6-phosphate. beta-D-Glucose 6-phosphate + NADP+ <=> D-Glucono-1,5-lactone 6-phosphate + NADPH + H+ (R02736, EC 1.1.1.363, 1.1.1.49). Catalysed by glucose-6-phosphate 1-dehydrogenase: zwf (OM944_11340).
* D-Glucono-1,5-lactone 6-phosphate <=> 6-Phospho-D-gluconate. D-Glucono-1,5-lactone 6-phosphate + H2O <=> 6-Phospho-D-gluconate (R02035, EC 3.1.1.31). Catalysed by 6-phosphogluconolactonase: pgl (OM944_11345).
* 6-Phospho-D-gluconate <=> D-Ribulose 5-phosphate. 6-Phospho-D-gluconate + NADP+ <=> D-Ribulose 5-phosphate + CO2 + NADPH + H+ (R01528, EC 1.1.1.44). Catalysed by 6-phosphogluconate dehydrogenase: gndA (OM944_11335).
* 6-Phospho-D-gluconate <=> D-Ribulose 5-phosphate. 6-Phospho-D-gluconate + NAD+ <=> D-Ribulose 5-phosphate + CO2 + NADH + H+ (R10221, EC 1.1.1.343). Catalysed by 6-phosphogluconate dehydrogenase: gndA.
* beta-D-Glucose 6-phosphate <=> D-Glucono-1,5-lactone 6-phosphate. beta-D-Glucose 6-phosphate + NAD+ <=> D-Glucono-1,5-lactone 6-phosphate + NADH + H+ (R10907, EC 1.1.1.363). Catalysed by glucose-6-phosphate 1-dehydrogenase: zwf.
* alpha-D-Glucose 6-phosphate <=> beta-D-Fructose 6-phosphate (R02740, EC 5.3.1.9). Catalysed by glucose-6-phosphate isomerase: pgi.
* alpha-D-Glucose 6-phosphate <=> D-Fructose 6-phosphate (R13199, EC 5.3.1.9). Catalysed by glucose-6-phosphate isomerase: pgi.
* D-Glucose 6-phosphate <=> D-Glucose. ATP + D-Glucose <=> ADP + D-Glucose 6-phosphate (R00299, EC 2.7.1.2). Catalysed by glucokinase: OM944_18770.
* D-Glucose 6-phosphate <=> D-Fructose 6-phosphate (R00771, EC 5.3.1.9). Catalysed by glucose-6-phosphate isomerase: pgi.
* myo-Inositol <=> 2,4,6/3,5-Pentahydroxycyclohexanone. myo-Inositol + NAD+ <=> 2,4,6/3,5-Pentahydroxycyclohexanone + NADH + H+ (R01183, EC 1.1.1.18). Catalysed by myo-inositol 2-dehydrogenase / D-chiro-inositol 1-dehydrogenase: OM944_11610.
* L-Homoserine <=> O-Succinyl-L-homoserine. Succinyl-CoA + L-Homoserine <=> CoA + O-Succinyl-L-homoserine (R01777, EC 2.3.1.46). Catalysed by homoserine O-acetyltransferase/O-succinyltransferase: metX (OM944_01555).
* Succinate <=> Succinyl-CoA. ATP + Succinate + CoA <=> ADP + Orthophosphate + Succinyl-CoA (R00405, EC 6.2.1.5). Catalysed by succinyl-CoA synthetase alpha subunit: sucD (OM944_07695); succinyl-CoA synthetase beta subunit: sucC (OM944_01095).
* Penicillin <=> 6-Aminopenicillanate. Penicillin + H2O <=> Carboxylate + 6-Aminopenicillanate (R02170, EC 3.5.1.11). Catalysed by penicillin G amidase: OM944_00735.
* Fe-coproporphyrin III <=> Coproporphyrin III. Fe-coproporphyrin III + 2 H+ <=> Coproporphyrin III + Fe2+ (R11329, EC 4.99.1.9). Catalysed by protoporphyrin/coproporphyrin ferrochelatase: hemH.
* 4,4'-Diaponeurosporene <=> 4,4'-Diaponeurosporenic acid. 4,4'-Diaponeurosporene + 3 Reduced acceptor + 3 Oxygen <=> 4,4'-Diaponeurosporenic acid + 3 Acceptor + 4 H2O (R07654). Catalysed by diapolycopene oxygenase: crtI (OM944_11250).
* 4,4'-Diapolycopene <=> 4,4'-Diapolycopenedial. 4,4'-Diapolycopene + 4 Reduced acceptor + 4 Oxygen <=> 4,4'-Diapolycopenedial + 4 Acceptor + 6 H2O (R09671, EC 1.14.99.44). Catalysed by diapolycopene oxygenase: crtI.
* IMP <=> 1-(5'-Phosphoribosyl)-5-formamido-4-imidazolecarboxamide. IMP + H2O <=> 1-(5'-Phosphoribosyl)-5-formamido-4-imidazolecarboxamide (R01127, EC 3.5.4.10). Catalysed by phosphoribosylaminoimidazolecarboxamide formyltransferase / IMP cyclohydrolase: purH (OM944_18735).
* IMP <=> Xanthosine 5'-phosphate. IMP + NAD+ + H2O <=> Xanthosine 5'-phosphate + NADH + H+ (R01130, EC 1.1.1.205). Catalysed by IMP dehydrogenase: guaB (OM944_11475).
* Xanthosine 5'-phosphate <=> Xanthine. Xanthosine 5'-phosphate + Diphosphate <=> Xanthine + 5-Phospho-alpha-D-ribose 1-diphosphate (R02142, EC 2.4.2.8). Catalysed by hypoxanthine phosphoribosyltransferase: hpt (OM944_09675).
* Xanthosine 5'-phosphate <=> Xanthosine. Xanthosine 5'-phosphate + H2O <=> Xanthosine + Orthophosphate (R02719, EC 3.1.3.5). Catalysed by 5'/3'-nucleotidase: surE (OM944_00185), surE (OM944_01825).
* Sulfate <=> Adenylyl sulfate. ATP + Sulfate <=> Diphosphate + Adenylyl sulfate (R00529, EC 2.7.7.4). Catalysed by sulfate adenylyltransferase subunit 2: cysD (OM944_05140), cysD (OM944_10405).
* L-Asparagine <=> L-Aspartate. ATP + L-Aspartate + L-Glutamine + H2O <=> AMP + Diphosphate + L-Asparagine + L-Glutamate (R00578, EC 6.3.5.4). Catalysed by asparagine synthase (glutamine-hydrolysing): asnB (OM944_12040).
* 5-Phosphoribosylamine <=> 5-Phospho-alpha-D-ribose 1-diphosphate. 5-Phosphoribosylamine + Diphosphate + L-Glutamate <=> L-Glutamine + 5-Phospho-alpha-D-ribose 1-diphosphate + H2O (R01072, EC 2.4.2.14). Catalysed by amidophosphoribosyltransferase: OM944_18245.
* L-Leucine <=> 4-Methyl-2-oxopentanoate. L-Leucine + 2-Oxoglutarate <=> 4-Methyl-2-oxopentanoate + L-Glutamate (R01090, EC 2.6.1.42). Catalysed by branched-chain amino acid aminotransferase: OM944_07720.
* beta-D-Glucose <=> beta-D-Glucose 6-phosphate. ATP + beta-D-Glucose <=> ADP + beta-D-Glucose 6-phosphate (R01600, EC 2.7.1.2). Catalysed by glucokinase: OM944_18770.
* alpha-D-Glucose <=> alpha-D-Glucose 6-phosphate. ATP + alpha-D-Glucose <=> ADP + alpha-D-Glucose 6-phosphate (R01786, EC 2.7.1.2). Catalysed by glucokinase: OM944_18770.
* 5-Phosphoribosylamine <=> 5'-Phosphoribosylglycinamide. ATP + 5-Phosphoribosylamine + Glycine <=> ADP + Orthophosphate + 5'-Phosphoribosylglycinamide (R04144, EC 6.3.4.13). Catalysed by phosphoribosylamine---glycine ligase: purD (OM944_17790).
* 5'-Phosphoribosylglycinamide <=> 5'-Phosphoribosyl-N-formylglycinamide. 10-Formyltetrahydrofolate + 5'-Phosphoribosylglycinamide <=> Tetrahydrofolate + 5'-Phosphoribosyl-N-formylglycinamide (R04325, EC 2.1.2.2). Catalysed by phosphoribosylglycinamide formyltransferase 1: purN (OM944_18740).
* 5'-Phosphoribosyl-N-formylglycinamide <=> 2-(Formamido)-N1-(5'-phosphoribosyl)acetamidine. ATP + 5'-Phosphoribosyl-N-formylglycinamide + L-Glutamine + H2O <=> ADP + Orthophosphate + 2-(Formamido)-N1-(5'-phosphoribosyl)acetamidine + L-Glutamate (R04463, EC 6.3.5.3). Catalysed by phosphoribosylformylglycinamidine synthase: purL (OM944_18385).
* 5-Carboxyamino-1-(5-phospho-D-ribosyl)imidazole <=> 1-(5-Phospho-D-ribosyl)-5-amino-4-imidazolecarboxylate (R07405, EC 5.4.99.18). Catalysed by 5-(carboxyamino)imidazole ribonucleotide mutase: purE (OM944_13950).
* 1-(5'-Phosphoribosyl)-5-amino-4-(N-succinocarboxamide)-imidazole <=> 1-(5'-Phosphoribosyl)-5-amino-4-imidazolecarboxamide. 1-(5'-Phosphoribosyl)-5-amino-4-(N-succinocarboxamide)-imidazole <=> Fumarate + 1-(5'-Phosphoribosyl)-5-amino-4-imidazolecarboxamide (R04559, EC 4.3.2.2). Catalysed by adenylosuccinate lyase: purB (OM944_07495).
* 1-(5'-Phosphoribosyl)-5-amino-4-imidazolecarboxamide <=> 1-(5'-Phosphoribosyl)-5-formamido-4-imidazolecarboxamide. 10-Formyltetrahydrofolate + 1-(5'-Phosphoribosyl)-5-amino-4-imidazolecarboxamide <=> Tetrahydrofolate + 1-(5'-Phosphoribosyl)-5-formamido-4-imidazolecarboxamide (R04560, EC 2.1.2.3). Catalysed by phosphoribosylaminoimidazolecarboxamide formyltransferase / IMP cyclohydrolase: purH.
* 2-Octaprenyl-6-methoxy-1,4-benzoquinone <=> 2-Octaprenyl-3-methyl-6-methoxy-1,4-benzoquinone. 2-Octaprenyl-6-methoxy-1,4-benzoquinone + S-Adenosyl-L-methionine <=> 2-Octaprenyl-3-methyl-6-methoxy-1,4-benzoquinone + S-Adenosyl-L-homocysteine (R04990). Catalysed by demethylmenaquinone methyltransferase / 2-methoxy-6-polyprenyl-1,4-benzoquinol methylase: ubiE.
* Enzyme N6-(dihydrolipoyl)lysine + NAD+ <=> Enzyme N6-(lipoyl)lysine + NADH + H+ (R07618, EC 1.8.1.4). Catalysed by dihydrolipoyl dehydrogenase: lpdA.

Modules complete in this genome:
* Lysine biosynthesis, DAP aminotransferase pathway, aspartate => lysine (M00527)
* Valine/isoleucine biosynthesis, pyruvate => valine / 2-oxobutanoate => isoleucine (M00019)
* Cysteine biosynthesis, serine => cysteine (M00021)
* Tryptophan biosynthesis, chorismate => tryptophan (M00023)
* Histidine biosynthesis, PRPP => histidine (M00026)
* Heme biosynthesis, plants and bacteria, glutamate => heme (M00121)
* Leucine biosynthesis, 2-oxoisovalerate => 2-oxoisocaproate (M00432)
* dTDP-L-Rha biosynthesis, Glc-1P => dTDP-L-Rha (M00793)
